ModelinRefCondition_cgly_c (bgoli/cbmpy-dev): Fatty acid biosynthesis
Organism: an organism or community that the file does not name
30 reactions.
The model file names no subsystems; reactions are grouped by the subsystem or pathway that their identifiers have in BiGG, VMH, KEGG or MetaCyc, so a group may be only a fragment of its pathway.

1. stearoyl-CoA desaturase (delta-9 desaturase)
   2 H+ + O2 + Octadecanoyl-ACP (n-C18_0ACP) + 2 Reduced ferredoxin => 2 H2O + cis-octadec-9-enoyl-[acyl-carrier protein] (n-C18_1) + 2 Oxidized ferredoxin  (cytosol)

2. glycerol-3-phosphate acyltransferase (C18_1)
   cis-octadec-9-enoyl-[acyl-carrier protein] (n-C18_1) + Glycerol 3-phosphate => acyl carrier protein + 1-octadec-9-enoyl-sn-glycerol 3-phosphate  (cytosol)

3. 1-octadec-enoyl-sn-glycerol 3-phosphate O-acyltransferase (n-C18_1)
   1-octadec-9-enoyl-sn-glycerol 3-phosphate + cis-octadec-9-enoyl-[acyl-carrier protein] (n-C18_1) => acyl carrier protein + 1,2-dioctadec-9-enoyl-sn-glycerol 3-phosphate  (cytosol)

4. CDP-diacylglycerol synthetase (n-C18_1)
   H+ + 1,2-dioctadec-9-enoyl-sn-glycerol 3-phosphate + CTP => Diphosphate + CDP-1,2-dioctadec-9-enoylglycerol  (cytosol)

5. Phosphatidylglycerol synthase (n-C18_1)
   CDP-1,2-dioctadec-9-enoylglycerol + Glycerol 3-phosphate => H+ + CMP + Phosphatidylglycerophosphate (dioctadec-9-enoyl, n-C18_1)  (cytosol)

6. phosphatidylglycerol phosphate phosphatase (n-C18_1)
   H2O + Phosphatidylglycerophosphate (dioctadec-9-enoyl, n-C18_1) => Phosphate + Phosphatidylglycerol (dioctadec-9-enoyl, n-C18_1)  (cytosol)

7. stearoyl-CoA desaturase (delta-12 desaturase)
   2 H+ + O2 + cis-octadec-9-enoyl-[acyl-carrier protein] (n-C18_1) + 2 Reduced ferredoxin => 2 H2O + linoleoyl-ACP (n-C18_2ACP) + 2 Oxidized ferredoxin  (cytosol)

8. stearoyl-CoA desaturase (delta-6 desaturase)
   2 H+ + O2 + linoleoyl-ACP (n-C18_2ACP) + 2 Reduced ferredoxin => 2 H2O + G-linolenoilACP + 2 Oxidized ferredoxin  (cytosol)

9. 1-octadec-enoyl-sn-glycerol 3-phosphate O-acyltransferase (n-C18_3)
   1-octadec-6-9-12trienoyl-sn-glycerol 3-phosphate + G-linolenoilACP => acyl carrier protein + 1,2-dioctadec-6-9-12-trienoyl-sn-glycerol 3-phosphate  (cytosol)

10. CDP-diacylglycerol synthetase (n-C18_3)
   H+ + 1,2-dioctadec-6-9-12-trienoyl-sn-glycerol 3-phosphate + CTP => Diphosphate + CDP-1,2-dioctadec-6-9-12-trienoylglycerol  (cytosol)

11. Phosphatidylglycerol synthase (n-C18_3)
   CDP-1,2-dioctadec-6-9-12-trienoylglycerol + Glycerol 3-phosphate => H+ + CMP + Phosphatidylglycerophosphate (dioctadec-6-9-12-trienoyl, n-C18_3)  (cytosol)

12. phosphatidylglycerol phosphate phosphatase (n-C18_3)
   H2O + Phosphatidylglycerophosphate (dioctadec-6-9-12-trienoyl, n-C18_3) => Phosphate + Phosphatidylglycerol (dioctadec-6-9-12-trienoyl, n-C18_3)  (cytosol)

13. glycerol-3-phosphate acyltransferase (C18_4)
   G-linolenoilACP + Glycerol 3-phosphate => acyl carrier protein + 1-octadec-6-9-12trienoyl-sn-glycerol 3-phosphate  (cytosol)

14. 1-octadec-enoyl-sn-glycerol 3-phosphate O-acyltransferase (n-C18_2)
   1-octadec-9-12-dienoyl-sn-glycerol 3-phosphate + linoleoyl-ACP (n-C18_2ACP) => acyl carrier protein + 1,2-dioctadec-9-12-dienoyl-sn-glycerol 3-phosphate  (cytosol)

15. CDP-diacylglycerol synthetase (n-C18_2)
   H+ + 1,2-dioctadec-9-12-dienoyl-sn-glycerol 3-phosphate + CTP => Diphosphate + CDP-1,2-dioctadec-9-12-dienoylglycerol  (cytosol)

16. Phosphatidylglycerol synthase (n-C18_2)
   CDP-1,2-dioctadec-9-12-dienoylglycerol + Glycerol 3-phosphate => H+ + CMP + Phosphatidylglycerophosphate (dioctadec-9-12-dienoyl, n-C18_2)  (cytosol)

17. phosphatidylglycerol phosphate phosphatase (n-C18_2)
   H2O + Phosphatidylglycerophosphate (dioctadec-9-12-dienoyl, n-C18_2) => Phosphate + Phosphatidylglycerol (dioctadec-9-12-dienoyl, n-C18_2)  (cytosol)

18. stearoyl-CoA desaturase (delta-15 desaturase)
   2 H+ + O2 + linoleoyl-ACP (n-C18_2ACP) + 2 Reduced ferredoxin => 2 H2O + 2 Oxidized ferredoxin + A-lineloyl-ACP (n-C18_3ACP)  (cytosol)

19. glycerol-3-phosphate acyltransferase (C18_3)
   A-lineloyl-ACP (n-C18_3ACP) + Glycerol 3-phosphate => acyl carrier protein + 1-octadec-9-12-15-trienoyl-sn-glycerol 3-phosphate  (cytosol)

20. 1-octadec-enoyl-sn-glycerol 3-phosphate O-acyltransferase (n-C18_3)
   A-lineloyl-ACP (n-C18_3ACP) + 1-octadec-9-12-15-trienoyl-sn-glycerol 3-phosphate => acyl carrier protein + 1,2-dioctadec-9-12-15-trienoyl-sn-glycerol 3-phosphate  (cytosol)

21. CDP-diacylglycerol synthetase (n-C18_3)
   H+ + 1,2-dioctadec-9-12-15-trienoyl-sn-glycerol 3-phosphate + CTP => Diphosphate + CDP-1,2-dioctadec-9-12-15-trienoylglycerol  (cytosol)

22. Phosphatidylglycerol synthase (n-C18_3)
   CDP-1,2-dioctadec-9-12-15-trienoylglycerol + Glycerol 3-phosphate => H+ + CMP + Phosphatidylglycerophosphate (dioctadec-9-12-15-trienoyl, n-C18_3)  (cytosol)

23. phosphatidylglycerol phosphate phosphatase (n-C18_3)
   H2O + Phosphatidylglycerophosphate (dioctadec-9-12-15-trienoyl, n-C18_3) => Phosphate + Phosphatidylglycerol (dioctadec-9-12-15-trienoyl, n-C18_3)  (cytosol)

24. stearoyl-CoA desaturase (delta-6 desaturase)
   2 H+ + O2 + 2 Reduced ferredoxin + A-lineloyl-ACP (n-C18_3ACP) => 2 H2O + OctadecatetraenoilACP + 2 Oxidized ferredoxin  (cytosol)

25. glycerol-3-phosphate acyltransferase (C18_3)
   OctadecatetraenoilACP + Glycerol 3-phosphate => acyl carrier protein + 1-octadec-6-9-12-15-tetraenoyl-sn-glycerol 3-phosphate  (cytosol)

26. 1-octadec-enoyl-sn-glycerol 3-phosphate O-acyltransferase (n-C18_4)
   1-octadec-6-9-12-15-tetraenoyl-sn-glycerol 3-phosphate + OctadecatetraenoilACP => acyl carrier protein + 1,2-dioctadec-6-9-12-15-tetraenoyl-sn-glycerol 3-phosphate  (cytosol)

27. CDP-diacylglycerol synthetase (n-C18_4)
   H+ + 1,2-dioctadec-6-9-12-15-tetraenoyl-sn-glycerol 3-phosphate + CTP => Diphosphate + CDP-1,2-dioctadec-6-9-12-15-tetraenoylglycerol  (cytosol)

28. Phosphatidylglycerol synthase (n-C18_4)
   CDP-1,2-dioctadec-6-9-12-15-tetraenoylglycerol + Glycerol 3-phosphate => H+ + CMP + Phosphatidylglycerophosphate (dioctadec-6-9-12-15-tetraenoyl, n-C18_4)  (cytosol)

29. phosphatidylglycerol phosphate phosphatase (n-C18_4)
   H2O + Phosphatidylglycerophosphate (dioctadec-6-9-12-15-tetraenoyl, n-C18_4) => Phosphate + Phosphatidylglycerol (dioctadec-6-9-12-15-tetraenoyl, n-C18_4)  (cytosol)

30. glycerol-3-phosphate acyltransferase (C18_2)
   linoleoyl-ACP (n-C18_2ACP) + Glycerol 3-phosphate => acyl carrier protein + 1-octadec-9-12-dienoyl-sn-glycerol 3-phosphate  (cytosol)